Pathway: Biosynthesis of cofactors - Thermospira aquatica
KEGG pathway taqu01240
Organism: Thermospira aquatica (Prokaryotes > Bacteria > Spirochaetota > Thermospira)
Projected from a reference pathway through KEGG orthologs, so not all of it need apply to this organism.
Only part of this genome's gene assignments is listed here.
Class: Pathway map

[Pyrimidine ribonucleotide biosynthesis, UMP => UDP/UTP,CDP/CTP (module M00052, complete in this genome)]
1) UMP <=> UDP. ATP + UMP <=> ADP + UDP (R00158, EC 2.7.4.22). Catalysed by uridylate kinase: KDW03_12090.
2) UDP <=> UTP. ATP + UDP <=> ADP + UTP (R00156, EC 2.7.4.6). Catalysed by nucleoside-diphosphate kinase: ndk (KDW03_09915).
3) UTP => CTP. ATP + UTP + Ammonia <=> ADP + Orthophosphate + CTP (R00571, EC 6.3.4.2). Catalysed by CTP synthase: KDW03_07175. Alternatively: ATP + UTP + L-Glutamine + H2O <=> ADP + Orthophosphate + CTP + L-Glutamate (R00573, EC 6.3.4.2). Catalysed by CTP synthase: KDW03_07175.
4) CTP <=> CDP. ATP + CDP <=> ADP + CTP (R00570, EC 2.7.4.6). Catalysed by nucleoside-diphosphate kinase: ndk.

[Adenine ribonucleotide biosynthesis, IMP => ADP,ATP (module M00049, complete in this genome)]
1) IMP => N6-(1,2-Dicarboxyethyl)-AMP. GTP + IMP + L-Aspartate <=> GDP + Orthophosphate + N6-(1,2-Dicarboxyethyl)-AMP (R01135, EC 6.3.4.4). Catalysed by adenylosuccinate synthase: KDW03_10115.
2) N6-(1,2-Dicarboxyethyl)-AMP => AMP. N6-(1,2-Dicarboxyethyl)-AMP <=> Fumarate + AMP (R01083, EC 4.3.2.2). Catalysed by adenylosuccinate lyase: KDW03_02700.
3) AMP => ADP. ATP + AMP <=> 2 ADP (R00127, EC 2.7.4.3). Catalysed by adenylate kinase: KDW03_05995.
4) ADP => ATP. ATP + NDP <=> ADP + Nucleoside triphosphate (R00331, EC 2.7.4.6). Catalysed by nucleoside-diphosphate kinase: ndk.

[Riboflavin biosynthesis, plants and bacteria, GTP => riboflavin/FMN/FAD (module M00125, partly present)]
1) GTP => 2,5-Diamino-6-(5-phospho-D-ribosylamino)pyrimidin-4(3H)-one. GTP + 4 H2O <=> Formate + 2,5-Diamino-6-(5-phospho-D-ribosylamino)pyrimidin-4(3H)-one + 2 Orthophosphate (R00425, EC 3.5.4.25). Catalysed by 3,4-dihydroxy 2-butanone 4-phosphate synthase / GTP cyclohydrolase II: KDW03_06280.
2) 2,5-Diamino-6-(5-phospho-D-ribosylamino)pyrimidin-4(3H)-one => 5-Amino-6-(5'-phosphoribosylamino)uracil. 2,5-Diamino-6-(5-phospho-D-ribosylamino)pyrimidin-4(3H)-one + H2O <=> 5-Amino-6-(5'-phosphoribosylamino)uracil + Ammonia (R03459, EC 3.5.4.26). Catalysed by diaminohydroxyphosphoribosylaminopyrimidine deaminase / 5-amino-6-(5-phosphoribosylamino)uracil reductase: ribD (KDW03_08100).
3) 5-Amino-6-(5'-phosphoribosylamino)uracil => 5-Amino-6-(5'-phospho-D-ribitylamino)uracil. 5-Amino-6-(5'-phospho-D-ribitylamino)uracil + NADP+ <=> 5-Amino-6-(5'-phosphoribosylamino)uracil + NADPH + H+ (R03458, EC 1.1.1.193). Catalysed by diaminohydroxyphosphoribosylaminopyrimidine deaminase / 5-amino-6-(5-phosphoribosylamino)uracil reductase: ribD.
4) 5-Amino-6-(5'-phospho-D-ribitylamino)uracil => 5-Amino-6-(1-D-ribitylamino)uracil. Reaction R07280.
5) New starting compound: D-Ribulose 5-phosphate => L-3,4-Dihydroxybutan-2-one 4-phosphate. D-Ribulose 5-phosphate <=> L-3,4-Dihydroxybutan-2-one 4-phosphate + Formate (R07281, EC 4.1.99.12). Catalysed by 3,4-dihydroxy 2-butanone 4-phosphate synthase / GTP cyclohydrolase II: KDW03_06280.
6) 5-Amino-6-(1-D-ribitylamino)uracil + L-3,4-Dihydroxybutan-2-one 4-phosphate => 6,7-Dimethyl-8-(D-ribityl)lumazine. 5-Amino-6-(1-D-ribitylamino)uracil + L-3,4-Dihydroxybutan-2-one 4-phosphate <=> 6,7-Dimethyl-8-(D-ribityl)lumazine + 2 H2O + Orthophosphate (R04457, EC 2.5.1.78). Catalysed by 6,7-dimethyl-8-ribityllumazine synthase: KDW03_01550.
7) 6,7-Dimethyl-8-(D-ribityl)lumazine => Riboflavin. 2 6,7-Dimethyl-8-(D-ribityl)lumazine <=> Riboflavin + 5-Amino-6-(1-D-ribitylamino)uracil (R00066, EC 2.5.1.9). Catalysed by riboflavin synthase: KDW03_08865.
8) Riboflavin => FMN. Reaction R00549.
9) FMN => FAD. Reaction R00161.

[De novo pyrimidine biosynthesis, glutamine (+ PRPP) => UMP (module M00051, partly present)]
1) L-Glutamine => Carbamoyl phosphate. 2 ATP + L-Glutamine + HCO3- + H2O <=> 2 ADP + Orthophosphate + L-Glutamate + Carbamoyl phosphate (R00575, EC 6.3.5.5). Catalysed by carbamoyl-phosphate synthase large subunit: carB (KDW03_08305); carbamoyl-phosphate synthase small subunit: carA (KDW03_10755).
2) Carbamoyl phosphate => N-Carbamoyl-L-aspartate. Carbamoyl phosphate + L-Aspartate <=> Orthophosphate + N-Carbamoyl-L-aspartate (R01397, EC 2.1.3.2). Catalysed by aspartate carbamoyltransferase catalytic subunit: pyrB (KDW03_03950).
3) N-Carbamoyl-L-aspartate => (S)-Dihydroorotate. (S)-Dihydroorotate + H2O <=> N-Carbamoyl-L-aspartate (R01993, EC 3.5.2.3). Catalysed by dihydroorotase: KDW03_05685.
4) (S)-Dihydroorotate => Orotate. (S)-Dihydroorotate + NAD+ <=> Orotate + H+ + NADH (R01869, EC 1.3.1.14). Catalysed by dihydroorotate dehydrogenase (NAD+) catalytic subunit: KDW03_09690.
5) Orotate + 5-Phospho-alpha-D-ribose 1-diphosphate => Orotidine 5'-phosphate. Orotidine 5'-phosphate + Diphosphate <=> Orotate + 5-Phospho-alpha-D-ribose 1-diphosphate (R01870, EC 2.4.2.10). Catalysed by orotate phosphoribosyltransferase: pyrE (KDW03_08900).
6) Orotidine 5'-phosphate => UMP. Orotidine 5'-phosphate <=> UMP + CO2 (R00965, EC 4.1.1.23). Catalysed by orotidine-5'-phosphate decarboxylase: pyrF (KDW03_08905).

[Pimeloyl-ACP biosynthesis, BioC-BioH pathway, malonyl-ACP => pimeloyl-ACP (module M00572, partly present)]
1) Malonyl-[acyl-carrier protein] => Malonyl-[acp] methyl ester. Reaction R09543.
2) Malonyl-[acp] methyl ester => 3-Ketoglutaryl-[acp] methyl ester. Malonyl-[acp] methyl ester + Malonyl-[acyl-carrier protein] <=> 3-Ketoglutaryl-[acp] methyl ester + CO2 + Acyl-carrier protein (R10115, EC 2.3.1.179). Catalysed by 3-oxoacyl-[acyl-carrier-protein] synthase II: fabF (KDW03_00065).
3) 3-Ketoglutaryl-[acp] methyl ester => 3-Hydroxyglutaryl-[acp] methyl ester. 3-Ketoglutaryl-[acp] methyl ester + NADPH + H+ <=> 3-Hydroxyglutaryl-[acp] methyl ester + NADP+ (R10116, EC 1.1.1.100). Catalysed by 3-oxoacyl-[acyl-carrier protein] reductase: fabG (KDW03_00070).
4) 3-Hydroxyglutaryl-[acp] methyl ester => Enoylglutaryl-[acp] methyl ester. 3-Hydroxyglutaryl-[acp] methyl ester <=> Enoylglutaryl-[acp] methyl ester + H2O (R10117, EC 4.2.1.59). Catalysed by 3-hydroxyacyl-[acyl-carrier-protein] dehydratase: fabZ (KDW03_06485).
5) Enoylglutaryl-[acp] methyl ester => Glutaryl-[acp] methyl ester. Reaction R10118.
6) Glutaryl-[acp] methyl ester => 3-Ketopimeloyl-[acp] methyl ester. Glutaryl-[acp] methyl ester + Malonyl-[acyl-carrier protein] <=> 3-Ketopimeloyl-[acp] methyl ester + CO2 + Acyl-carrier protein (R10119, EC 2.3.1.179). Catalysed by 3-oxoacyl-[acyl-carrier-protein] synthase II: fabF.
7) 3-Ketopimeloyl-[acp] methyl ester => 3-Hydroxypimeloyl-[acp] methyl ester. 3-Ketopimeloyl-[acp] methyl ester + NADPH + H+ <=> 3-Hydroxypimeloyl-[acp] methyl ester + NADP+ (R10120, EC 1.1.1.100). Catalysed by 3-oxoacyl-[acyl-carrier protein] reductase: fabG.
8) 3-Hydroxypimeloyl-[acp] methyl ester => Enoylpimeloyl-[acp] methyl ester. 3-Hydroxypimeloyl-[acp] methyl ester <=> Enoylpimeloyl-[acp] methyl ester + H2O (R10121, EC 4.2.1.59). Catalysed by 3-hydroxyacyl-[acyl-carrier-protein] dehydratase: fabZ.
9) Enoylpimeloyl-[acp] methyl ester => Pimeloyl-[acyl-carrier protein] methyl ester. Reaction R10122.
10) Pimeloyl-[acyl-carrier protein] methyl ester => Pimeloyl-[acyl-carrier protein]. Reaction R09725.

[Thiamine biosynthesis, prokaryotes, AIR (+ DXP/tyrosine) => TMP/TPP (module M00127, partly present)]
1) Sulfur-carrier protein => Adenylyl-[sulfur-carrier protein]. Reaction R07459.
2) Adenylyl-[sulfur-carrier protein] => Thiocarboxy-[sulfur-carrier protein]. Reaction R07461.
3) New starting compound: L-Tyrosine => Iminoglycine. L-Tyrosine + S-Adenosyl-L-methionine + Reduced acceptor <=> Iminoglycine + 4-Cresol + 5'-Deoxyadenosine + L-Methionine + Acceptor (R10246, EC 4.1.99.19). Catalysed by 2-iminoacetate synthase: thiH (KDW03_03815), hydG (KDW03_08625).
4) 1-Deoxy-D-xylulose 5-phosphate + Iminoglycine + Thiocarboxy-[sulfur-carrier protein] => 2-[(2R,5Z)-2-Carboxy-4-methylthiazol-5(2H)-ylidene]ethyl phosphate. 1-Deoxy-D-xylulose 5-phosphate + Iminoglycine + Thiocarboxy-[sulfur-carrier protein] <=> 2-[(2R,5Z)-2-Carboxy-4-methylthiazol-5(2H)-ylidene]ethyl phosphate + Sulfur-carrier protein + 2 H2O (R10247, EC 2.8.1.10). Catalysed by thiazole synthase: KDW03_03820.
5) 2-[(2R,5Z)-2-Carboxy-4-methylthiazol-5(2H)-ylidene]ethyl phosphate => 2-(2-Carboxy-4-methylthiazol-5-yl)ethyl phosphate. Reaction R09977.
6) New starting compound: Aminoimidazole ribotide => 4-Amino-2-methyl-5-(phosphooxymethyl)pyrimidine. Aminoimidazole ribotide + S-Adenosyl-L-methionine <=> 4-Amino-2-methyl-5-(phosphooxymethyl)pyrimidine + 5'-Deoxyadenosine + L-Methionine + Formate + CO (R03472, EC 4.1.99.17). Catalysed by phosphomethylpyrimidine synthase: thiC (KDW03_03745).
7) 4-Amino-2-methyl-5-(phosphooxymethyl)pyrimidine => 4-Amino-5-hydroxymethyl-2-methylpyrimidine diphosphate. ATP + 4-Amino-2-methyl-5-(phosphooxymethyl)pyrimidine <=> ADP + 4-Amino-5-hydroxymethyl-2-methylpyrimidine diphosphate (R04509, EC 2.7.4.7). Catalysed by hydroxymethylpyrimidine/phosphomethylpyrimidine kinase: thiD (KDW03_03740).
8) 4-Amino-5-hydroxymethyl-2-methylpyrimidine diphosphate + 2-(2-Carboxy-4-methylthiazol-5-yl)ethyl phosphate => Thiamin monophosphate. 4-Amino-5-hydroxymethyl-2-methylpyrimidine diphosphate + 2-(2-Carboxy-4-methylthiazol-5-yl)ethyl phosphate <=> Thiamin monophosphate + Diphosphate + CO2 (R10712, EC 2.5.1.3). Catalysed by thiamine-phosphate pyrophosphorylase: thiE (KDW03_08215).
9) Thiamin monophosphate => Thiamin diphosphate. Reaction R00617.

[NAD biosynthesis, aspartate => quinolinate => NAD (module M00115, partly present)]
1) L-Aspartate => Iminoaspartate. L-Aspartate + Oxygen <=> Iminoaspartate + Hydrogen peroxide (R00481, EC 1.4.3.16). Catalysed by L-aspartate oxidase: nadB (KDW03_11915).
2) Iminoaspartate => Quinolinate. Quinolinate + 2 H2O + Orthophosphate <=> Iminoaspartate + Glycerone phosphate (R04292, EC 2.5.1.72). Catalysed by quinolinate synthase: nadA (KDW03_00420).
3) Quinolinate => Nicotinate D-ribonucleotide. Nicotinate D-ribonucleotide + Diphosphate + CO2 <=> Quinolinate + 5-Phospho-alpha-D-ribose 1-diphosphate (R03348, EC 2.4.2.19). Catalysed by nicotinate-nucleotide pyrophosphorylase (carboxylating): nadC (KDW03_10795).
4) Nicotinate D-ribonucleotide => Deamino-NAD+. Reaction R03005.
5) Deamino-NAD+ => NAD+. ATP + Deamino-NAD+ + L-Glutamine + H2O <=> AMP + Diphosphate + NAD+ + L-Glutamate (R00257, EC 6.3.5.1). Catalysed by NAD+ synthase (glutamine-hydrolysing): KDW03_05780.

[Pantothenate biosynthesis, valine/L-aspartate => pantothenate (module M00119, partly present)]
1) L-Valine <=> 3-Methyl-2-oxobutanoic acid. L-Valine + 2-Oxoglutarate <=> 3-Methyl-2-oxobutanoic acid + L-Glutamate (R01214, EC 2.6.1.42). Catalysed by branched-chain amino acid aminotransferase: ilvE (KDW03_12180).
2) 3-Methyl-2-oxobutanoic acid => 2-Dehydropantoate. 5,10-Methylenetetrahydrofolate + 3-Methyl-2-oxobutanoic acid + H2O <=> Tetrahydrofolate + 2-Dehydropantoate (R01226, EC 2.1.2.11). Catalysed by 3-methyl-2-oxobutanoate hydroxymethyltransferase: panB (KDW03_02520).
3) 2-Dehydropantoate => (R)-Pantoate. Reaction R02472.
4) New starting compound: L-Aspartate => beta-Alanine. L-Aspartate <=> beta-Alanine + CO2 (R00489, EC 4.1.1.11). Catalysed by aspartate 1-decarboxylase: KDW03_07620.
5) (R)-Pantoate + beta-Alanine => Pantothenate. ATP + (R)-Pantoate + beta-Alanine <=> AMP + Diphosphate + Pantothenate (R02473, EC 6.3.2.1). Catalysed by pantoate--beta-alanine ligase: panC (KDW03_07180).

[C1-unit interconversion, prokaryotes (module M00140, partly present)]
1) Tetrahydrofolate => 5,10-Methylenetetrahydrofolate. 5,10-Methylenetetrahydrofolate + Glycine + H2O <=> Tetrahydrofolate + L-Serine (R00945, EC 2.1.2.1). Catalysed by glycine hydroxymethyltransferase: KDW03_09970.
2) 5,10-Methylenetetrahydrofolate <=> 5,10-Methenyltetrahydrofolate. 5,10-Methylenetetrahydrofolate + NADP+ <=> 5,10-Methenyltetrahydrofolate + NADPH (R01220, EC 1.5.1.5). Catalysed by methylenetetrahydrofolate dehydrogenase (NADP+) / methenyltetrahydrofolate cyclohydrolase: folD (KDW03_02285).
3) 5,10-Methenyltetrahydrofolate <=> 10-Formyltetrahydrofolate. 5,10-Methenyltetrahydrofolate + H2O <=> 10-Formyltetrahydrofolate + H+ (R01655, EC 3.5.4.9). Catalysed by methylenetetrahydrofolate dehydrogenase (NADP+) / methenyltetrahydrofolate cyclohydrolase: folD.
4) 10-Formyltetrahydrofolate => Tetrahydrofolate. Reaction R00943.

[Further reactions]
- Precorrin 2 => Sirohydrochlorin. Precorrin 2 + NAD+ <=> Sirohydrochlorin + NADH + H+ (R03947, EC 1.3.1.76). Catalysed by precorrin-2 dehydrogenase: KDW03_06875.
- L-Glutamate => L-Glutamyl-tRNA(Glu). tRNA(Glu) + L-Glutamate + ATP <=> L-Glutamyl-tRNA(Glu) + Diphosphate + AMP (R05578, EC 6.1.1.17, 6.1.1.24). Catalysed by glutamyl-tRNA synthetase: KDW03_02250; nondiscriminating glutamyl-tRNA synthetase: KDW03_08780.
- (S)-4-Amino-5-oxopentanoate => 5-Aminolevulinate. 5-Aminolevulinate <=> (S)-4-Amino-5-oxopentanoate (R02272, EC 5.4.3.8). Catalysed by glutamate-1-semialdehyde 2,1-aminomutase: hemL (KDW03_06855).
- 5-Aminolevulinate => Porphobilinogen. 2 5-Aminolevulinate <=> Porphobilinogen + 2 H2O (R00036, EC 4.2.1.24). Catalysed by porphobilinogen synthase: hemB (KDW03_06860).
- Adenosyl cobinamide => Adenosyl cobinamide phosphate. Adenosyl cobinamide + ATP <=> Adenosyl cobinamide phosphate + ADP (R05221, EC 2.7.1.156). Catalysed by adenosylcobinamide kinase / adenosylcobinamide-phosphate guanylyltransferase: cobU (KDW03_07565).
- Adenosyl cobinamide => Adenosyl cobinamide phosphate. Adenosyl cobinamide + GTP <=> Adenosyl cobinamide phosphate + GDP (R06558, EC 2.7.1.156). Catalysed by adenosylcobinamide kinase / adenosylcobinamide-phosphate guanylyltransferase: cobU.
- Adenosyl cobinamide phosphate => Adenosine-GDP-cobinamide. Adenosyl cobinamide phosphate + GTP <=> Adenosine-GDP-cobinamide + Diphosphate (R05222, EC 2.7.7.62). Catalysed by adenosylcobinamide kinase / adenosylcobinamide-phosphate guanylyltransferase: cobU.
- Dimethylbenzimidazole => N1-(5-Phospho-alpha-D-ribosyl)-5,6-dimethylbenzimidazole. Nicotinate D-ribonucleotide + Dimethylbenzimidazole <=> Nicotinate + N1-(5-Phospho-alpha-D-ribosyl)-5,6-dimethylbenzimidazole + H+ (R04148, EC 2.4.2.21). Catalysed by nicotinate-nucleotide--dimethylbenzimidazole phosphoribosyltransferase: cobT (KDW03_07580).
- 6-(Hydroxymethyl)-7,8-dihydropterin => Dihydropteroate. 6-(Hydroxymethyl)-7,8-dihydropterin + 4-Aminobenzoate <=> Dihydropteroate + H2O (R03066, EC 2.5.1.15). Catalysed by dihydropteroate synthase: folP (KDW03_08180).
- 6-Hydroxymethyl-7,8-dihydropterin diphosphate => Dihydropteroate. 6-Hydroxymethyl-7,8-dihydropterin diphosphate + 4-Aminobenzoate <=> Diphosphate + Dihydropteroate (R03067, EC 2.5.1.15). Catalysed by dihydropteroate synthase: folP.
- UDP-glucose => UDP-glucuronate. UDP-glucose + H2O + 2 NAD+ <=> UDP-glucuronate + 2 NADH + 2 H+ (R00286, EC 1.1.1.22). Catalysed by UDPglucose 6-dehydrogenase: KDW03_11885.
- 3-Amino-2-oxopropyl phosphate => Pyridoxine phosphate. 3-Amino-2-oxopropyl phosphate + 1-Deoxy-D-xylulose 5-phosphate <=> Pyridoxine phosphate + Orthophosphate + 2 H2O (R05838, EC 2.6.99.2). Catalysed by pyridoxine 5-phosphate synthase: pdxJ (KDW03_01125).
- D-4'-Phosphopantothenate => (R)-4'-Phosphopantothenoyl-L-cysteine. CTP + D-4'-Phosphopantothenate + L-Cysteine <=> CMP + Diphosphate + (R)-4'-Phosphopantothenoyl-L-cysteine (R04231, EC 6.3.2.5). Catalysed by phosphopantothenoylcysteine decarboxylase / phosphopantothenate---cysteine ligase: coaBC (KDW03_11970).
- (R)-4'-Phosphopantothenoyl-L-cysteine => Pantetheine 4'-phosphate. (R)-4'-Phosphopantothenoyl-L-cysteine <=> Pantetheine 4'-phosphate + CO2 (R03269, EC 4.1.1.36). Catalysed by phosphopantothenoylcysteine decarboxylase / phosphopantothenate---cysteine ligase: coaBC.
- Pantetheine 4'-phosphate => Dephospho-CoA. ATP + Pantetheine 4'-phosphate <=> Diphosphate + Dephospho-CoA (R03035, EC 2.7.7.3). Catalysed by pantetheine-phosphate adenylyltransferase: coaD (KDW03_01235).
- Thiamin monophosphate => Thiamine. Thiamin monophosphate + H2O <=> Thiamine + Orthophosphate (R02135, EC 3.1.3.1). Catalysed by alkaline phosphatase: KDW03_00005.
- Dethiobiotin => Biotin. Dethiobiotin + Sulfur donor + 2 S-Adenosyl-L-methionine + 2 e- + 2 H+ <=> Biotin + 2 L-Methionine + 2 5'-Deoxyadenosine (R01078, EC 2.8.1.6). Catalysed by biotin synthase: bioB (KDW03_06830), hydE (KDW03_08630).
- (2R)-3-Sulfolactate => 3-Sulfopyruvate. (2R)-3-Sulfolactate + NAD+ <=> 3-Sulfopyruvate + NADH + H+ (R07136, EC 1.1.1.337). Catalysed by L-2-hydroxycarboxylate dehydrogenase (NAD+): KDW03_08540.
- 7,8-Dihydroneopterin 3'-triphosphate => 7,8-Dihydroneopterin. 7,8-Dihydroneopterin 3'-triphosphate + 3 H2O <=> 7,8-Dihydroneopterin + 3 Orthophosphate (R04620, EC 3.1.3.1). Catalysed by alkaline phosphatase: KDW03_00005.
- Chorismate => 4-Amino-4-deoxychorismate. Chorismate + L-Glutamine <=> 4-Amino-4-deoxychorismate + L-Glutamate (R01716, EC 2.6.1.85). Catalysed by para-aminobenzoate synthetase component I: KDW03_09205.
- GTP => 7,8-Dihydroneopterin 3'-triphosphate. GTP + H2O <=> 7,8-Dihydroneopterin 3'-triphosphate + Formate (R00424, EC 3.5.4.16). Catalysed by GTP cyclohydrolase IB: KDW03_09945.
- 7,8-Dihydroneopterin 3'-triphosphate => 6-Pyruvoyltetrahydropterin. 7,8-Dihydroneopterin 3'-triphosphate <=> 6-Pyruvoyltetrahydropterin + Triphosphate (R04286, EC 4.2.3.12). Catalysed by 6-pyruvoyltetrahydropterin/6-carboxytetrahydropterin synthase: queD (KDW03_09410).
- 4-Methyl-5-(2-phosphooxyethyl)thiazole + 4-Amino-5-hydroxymethyl-2-methylpyrimidine diphosphate => Thiamin monophosphate. 4-Amino-5-hydroxymethyl-2-methylpyrimidine diphosphate + 4-Methyl-5-(2-phosphooxyethyl)thiazole <=> Diphosphate + Thiamin monophosphate (R03223, EC 2.5.1.3). Catalysed by thiamine-phosphate pyrophosphorylase: thiE.
- NAD+ => NADP+. ATP + NAD+ <=> ADP + NADP+ (R00104, EC 2.7.1.23). Catalysed by NAD+ kinase: KDW03_00395.
- 4-Amino-5-hydroxymethyl-2-methylpyrimidine => 4-Amino-2-methyl-5-(phosphooxymethyl)pyrimidine. ATP + 4-Amino-5-hydroxymethyl-2-methylpyrimidine <=> ADP + 4-Amino-2-methyl-5-(phosphooxymethyl)pyrimidine (R03471, EC 2.7.1.49). Catalysed by hydroxymethylpyrimidine/phosphomethylpyrimidine kinase: thiD.
- L-Methionine => S-Adenosyl-L-methionine. Orthophosphate + Diphosphate + S-Adenosyl-L-methionine <=> ATP + L-Methionine + H2O (R00177, EC 2.5.1.6). Catalysed by S-adenosylmethionine synthetase: metK (KDW03_11880).
- L-Cysteine => [Enzyme]-S-sulfanylcysteine. [Enzyme]-cysteine + L-Cysteine <=> [Enzyme]-S-sulfanylcysteine + L-Alanine (R07460, EC 2.8.1.7). Catalysed by cysteine desulfurase: KDW03_09860.

[Other genes on the map]
- folK (KDW03_04105): 2-amino-4-hydroxy-6-hydroxymethyldihydropteridine diphosphokinase [K00950; EC 2.7.6.3]

[Modules complete in this genome]
- Adenine ribonucleotide biosynthesis, IMP => ADP,ATP (M00049)
- Pyrimidine ribonucleotide biosynthesis, UMP => UDP/UTP,CDP/CTP (M00052)
